YL31 (AGStecher/OMM12-Resource): colupulone and cohumulone biosynthesis
Organism: Flavonifractor plautii
3 reactions.

reaction | equation | compartment | EC | gene rule | PMID
Acetate:CoA ligase (AMP-forming) | ATP + CoA + Acetate → PPi + H+ + AMP + Acetyl-CoA | cytosol | 6.2.1.1 | - | -
ATP:acetate adenylyltransferase | ATP + Acetate → PPi + Acetyl adenylate | cytosol | 6.2.1.1 | - | -
acetyl adenylate:CoA acetyltransferase | CoA + Acetyl adenylate → H+ + AMP + Acetyl-CoA | cytosol | 6.2.1.1 | - | -